output_orthofinder_from_CFT073 (PaulineGHG/aucomana): gluconeogenesis III
Organism: an organism or community that the file does not name
9 reactions and 14 genes.

1. Enolase (2PGADEHYDRAT-RXN)
   2-phospho-D-glycerate <-> H2O + phosphoenolpyruvate  (cytosol)
   Genes: LF82_0562

2. Fructose-bisphosphate aldolase class II (F16ALDOLASE-RXN)
   β-D-fructose 1,6-bisphosphate <-> glycerone phosphate + D-glyceraldehyde 3-phosphate  (cytosol)
   Genes: (LF82_0623) or (LF82_0624)

3. Triosephosphate isomerase (TRIOSEPISOMERIZATION-RXN)
   D-glyceraldehyde 3-phosphate <-> glycerone phosphate  (cytosol)
   Genes: LF82_2292

4. Glyceraldehyde 3-phosphate dehydrogenase A (GAPOXNPHOSPHN-RXN)
   D-glyceraldehyde 3-phosphate + phosphate + NAD+ <-> H+ + 3-phospho-D-glyceroyl phosphate + NADH  (cytosol)
   Genes: (LF82_0802) or (LF82_0801)

5. Phosphoglycerate kinase (PHOSGLYPHOS-RXN)
   3-phospho-D-glycerate + ATP <-> 3-phospho-D-glyceroyl phosphate + ADP  (cytosol)
   Genes: LF82_1630

6. Fructose-1,6-bisphosphatase (F16BDEPHOS-RXN)
   β-D-fructose 1,6-bisphosphate + H2O -> phosphate + β-D-fructofuranose 6-phosphate  (cytosol)
   Genes: LF82_0625

7. Glucose-6-phosphate isomerase (PGLUCISOM-RXN)
   D-glucopyranose 6-phosphate <-> β-D-fructofuranose 6-phosphate  (cytosol)
   Genes: LF82_1629

8. NAD-dependent malic enzyme (MALATE-DEH-RXN)
   (S)-malate + NAD+ <-> oxaloacetate + NADH + H+  (cytosol)
   Genes: (LF82_1284) or (LF82_1254)

9. Probable phosphoglycerate mutase 2 (RXN-15513)
   2-phospho-D-glycerate <-> 3-phospho-D-glycerate  (cytosol)
   Genes: (LF82_0917) or (LF82_3719) or (LF82_0916)

Genes: LF82_0562, LF82_0623, LF82_0624, LF82_0625, LF82_0802, LF82_0801, LF82_1284, LF82_1254, LF82_1629, LF82_1630, LF82_0917, LF82_3719, LF82_0916, LF82_2292